One subsystem of AGORA2 Escherichia coli O103H2 str 12009, a genome-scale metabolic model of Escherichia coli O103H2 str 12009, version 2.01: 4 reactions and 6 genes.

1. Adenine Phosphoribosyltransferase, EC 2.4.2.7, 2.4.2.8
   Adenine + 5-Phospho-alpha-D-ribose 1-diphosphate -> AMP + Diphosphate  (cytosol)
   Genes: ECO103_RS02330 or WP_000127356.1

2. Guanine Phosphoribosyltransferase, EC 2.4.2.22, 2.4.2.7, 2.4.2.8
   Guanine + 5-Phospho-alpha-D-ribose 1-diphosphate -> GMP + Diphosphate  (cytosol)
   Genes: ECO103_RS00640 or ECO103_RS01330

3. Hypoxanthine Phosphoribosyltransferase (Hypoxanthine), EC 2.4.2.8
   Hypoxanthine + 5-Phospho-alpha-D-ribose 1-diphosphate -> IMP + Diphosphate  (cytosol)
   Genes: ECO103_RS00640

4. uracil phosphoribosyltransferase, EC 2.4.2.9
   5-Phospho-alpha-D-ribose 1-diphosphate + uracil -> Diphosphate + UMP  (cytosol)
   Genes: (ECO103_RS15900 or WP_001295473.1) and unknown gene

Subsystem: Nucleotide salvage pathway